Generated by homology with MetaCyc database (JunGeng/Microbiota-D3): peptidoglycan biosynthesis IV (Enterococcus faecium)
Organism: an organism or community that the file does not name
3 reactions and 3 genes.

- UDP-N-acetyl-alpha-D-muramoyl-L-alanyl-gamma-D-glutamyl-L-lysyl-D-alanyl-D-alanine + di-trans,octa-cis-undecaprenyl phosphate <-> undecaprenyl-diphospho-N-acetylmuramoyl-L-alanyl-gamma-D-glutamyl-L-lysyl- D-alanyl-D-alanine + UMP in the system. UDP-N-acetylmuramoyl-L-alanyl-D-glutamyl-meso-2,6-diaminopimelyl-D-alanyl-D-alanine:di-trans,poly-cis-undecaprenyl phosphate phospho-N-acetylmuramoyl-pentapeptide-transferase (EC 2.7.8.13), encoded by WP_003503618.1.
- undecaprenyl-diphospho-N-acetylmuramoyl-L-alanyl-gamma-D-glutamyl-L-lysyl- D-alanyl-D-alanine + UDP-N-acetyl-alpha-D-glucosamine -> ditrans,octacis-undecaprenyldiphospho-N-acetyl-(N-acetyl-beta-D-glucosaminyl)muramoyl-L-alanyl-gamma-D-glutamyl-L-lysyl-D-alanyl-D-alanine + H+ + UDP in the system. UDP-N-acetylglucosamine--N-acetylmuramyl-(pentapeptide) pyrophosphoryl-undecaprenol N-acetylglucosamine transferase (EC 2.4.1.227), encoded by WP_044911451.1.
- 2 a peptidoglycan dimer (E. faeciums) + H+ -> a peptidoglycan tetramer with a D,D cross-link (Enterococcus faecium) + D-alanine in the system. peptidoglycan D,D transpeptidase (EC 3.4.16.4), encoded by WP_003505076.1.

Genes: WP_044911451.1, WP_003503618.1, WP_003505076.1